Fatty acid metabolism - Pseudomonas hamedanensis
KEGG pathway phv01212
Organism: Pseudomonas hamedanensis (Prokaryotes > Bacteria > other Gammaproteobacteria > Pseudomonas)
Derived from the reference map by orthology, which does not show that the pathway is active here.
Only part of this genome's gene assignments is listed here.
Class: Pathway map

[Fatty acid biosynthesis, elongation (module M00083, complete in this genome)]
(1) Acetyl-[acyl-carrier protein] + Malonyl-[acyl-carrier protein] => Acetoacetyl-[acp]. Acetyl-[acyl-carrier protein] + Malonyl-[acyl-carrier protein] <=> Acetoacetyl-[acp] + CO2 + Acyl-carrier protein (R04355, EC 2.3.1.179, 2.3.1.41). Catalysed by 3-oxoacyl-[acyl-carrier-protein] synthase I: HU739_015430, fabB (HU739_021700); 3-oxoacyl-[acyl-carrier-protein] synthase II: HU739_015445, fabF (HU739_020835), fabF (HU739_021375).
(2) Acetoacetyl-[acp] => (3R)-3-Hydroxybutanoyl-[acyl-carrier protein]. (3R)-3-Hydroxybutanoyl-[acyl-carrier protein] + NADP+ <=> Acetoacetyl-[acp] + NADPH + H+ (R04533, EC 1.1.1.100). Catalysed by 3-oxoacyl-[acyl-carrier protein] reductase: HU739_008820, HU739_014260, HU739_015440, fabG (HU739_021385), HU739_023185.
(3) (3R)-3-Hydroxybutanoyl-[acyl-carrier protein] => But-2-enoyl-[acyl-carrier protein]. (3R)-3-Hydroxybutanoyl-[acyl-carrier protein] <=> But-2-enoyl-[acyl-carrier protein] + H2O (R04428, EC 4.2.1.59). Catalysed by 3-hydroxyacyl-[acyl-carrier protein] dehydratase / trans-2-decenoyl-[acyl-carrier protein] isomerase: fabA (HU739_021695); 3-hydroxyacyl-[acyl-carrier-protein] dehydratase: fabZ (HU739_011955).
(4) But-2-enoyl-[acyl-carrier protein] => Butyryl-[acp]. Butyryl-[acp] + NAD+ <=> But-2-enoyl-[acyl-carrier protein] + NADH + H+ (R04429, EC 1.3.1.9). Catalysed by enoyl-[acyl-carrier protein] reductase I: HU739_006780. Alternatively: Butyryl-[acp] + NADP+ <=> But-2-enoyl-[acyl-carrier protein] + NADPH + H+ (R04430, EC 1.3.1.10). Catalysed by enoyl-[acyl-carrier protein] reductase I: HU739_006780.
(5) Butyryl-[acp] + Malonyl-[acyl-carrier protein] => 3-Oxohexanoyl-[acp]. Butyryl-[acp] + Malonyl-[acyl-carrier protein] <=> 3-Oxohexanoyl-[acp] + CO2 + Acyl-carrier protein (R04952, EC 2.3.1.179, 2.3.1.41). Catalysed by 3-oxoacyl-[acyl-carrier-protein] synthase I: HU739_015430, fabB; 3-oxoacyl-[acyl-carrier-protein] synthase II: HU739_015445, fabF.
(6) 3-Oxohexanoyl-[acp] => (3R)-3-Hydroxyhexanoyl-[acyl-carrier protein]. (3R)-3-Hydroxyhexanoyl-[acyl-carrier protein] + NADP+ <=> 3-Oxohexanoyl-[acp] + NADPH + H+ (R04953, EC 1.1.1.100). Catalysed by 3-oxoacyl-[acyl-carrier protein] reductase: HU739_008820, HU739_014260, HU739_015440, fabG, HU739_023185.
(7) (3R)-3-Hydroxyhexanoyl-[acyl-carrier protein] => trans-Hex-2-enoyl-[acp]. (3R)-3-Hydroxyhexanoyl-[acyl-carrier protein] <=> trans-Hex-2-enoyl-[acp] + H2O (R04954, EC 4.2.1.59). Catalysed by 3-hydroxyacyl-[acyl-carrier protein] dehydratase / trans-2-decenoyl-[acyl-carrier protein] isomerase: fabA; 3-hydroxyacyl-[acyl-carrier-protein] dehydratase: fabZ.
(8) trans-Hex-2-enoyl-[acp] => Hexanoyl-[acp]. Hexanoyl-[acp] + NAD+ <=> trans-Hex-2-enoyl-[acp] + NADH + H+ (R04955, EC 1.3.1.9). Catalysed by enoyl-[acyl-carrier protein] reductase I: HU739_006780. Alternatively: Hexanoyl-[acp] + NADP+ <=> trans-Hex-2-enoyl-[acp] + NADPH + H+ (R04956, EC 1.3.1.10). Catalysed by enoyl-[acyl-carrier protein] reductase I: HU739_006780.
(9) Hexanoyl-[acp] + Malonyl-[acyl-carrier protein] => 3-Oxooctanoyl-[acp]. Hexanoyl-[acp] + Malonyl-[acyl-carrier protein] <=> 3-Oxooctanoyl-[acp] + CO2 + Acyl-carrier protein (R04957, EC 2.3.1.179, 2.3.1.41). Catalysed by 3-oxoacyl-[acyl-carrier-protein] synthase I: HU739_015430, fabB; 3-oxoacyl-[acyl-carrier-protein] synthase II: HU739_015445, fabF.
(10) 3-Oxooctanoyl-[acp] => (3R)-3-Hydroxyoctanoyl-[acyl-carrier protein]. (3R)-3-Hydroxyoctanoyl-[acyl-carrier protein] + NADP+ <=> 3-Oxooctanoyl-[acp] + NADPH + H+ (R04536, EC 1.1.1.100). Catalysed by 3-oxoacyl-[acyl-carrier protein] reductase: HU739_008820, HU739_014260, HU739_015440, fabG, HU739_023185.
(11) (3R)-3-Hydroxyoctanoyl-[acyl-carrier protein] => trans-Oct-2-enoyl-[acp]. (3R)-3-Hydroxyoctanoyl-[acyl-carrier protein] <=> trans-Oct-2-enoyl-[acp] + H2O (R04537, EC 4.2.1.59). Catalysed by 3-hydroxyacyl-[acyl-carrier protein] dehydratase / trans-2-decenoyl-[acyl-carrier protein] isomerase: fabA; 3-hydroxyacyl-[acyl-carrier-protein] dehydratase: fabZ.
(12) trans-Oct-2-enoyl-[acp] => Octanoyl-[acp]. Octanoyl-[acp] + NAD+ <=> trans-Oct-2-enoyl-[acp] + NADH + H+ (R04958, EC 1.3.1.9). Catalysed by enoyl-[acyl-carrier protein] reductase I: HU739_006780. Alternatively: Octanoyl-[acp] + NADP+ <=> trans-Oct-2-enoyl-[acp] + NADPH + H+ (R04959, EC 1.3.1.10). Catalysed by enoyl-[acyl-carrier protein] reductase I: HU739_006780.
(13) Octanoyl-[acp] + Malonyl-[acyl-carrier protein] => 3-Oxodecanoyl-[acp]. Octanoyl-[acp] + Malonyl-[acyl-carrier protein] <=> 3-Oxodecanoyl-[acp] + CO2 + Acyl-carrier protein (R04960, EC 2.3.1.179, 2.3.1.41). Catalysed by 3-oxoacyl-[acyl-carrier-protein] synthase I: HU739_015430, fabB; 3-oxoacyl-[acyl-carrier-protein] synthase II: HU739_015445, fabF.
(14) 3-Oxodecanoyl-[acp] => (3R)-3-Hydroxydecanoyl-[acyl-carrier protein]. (3R)-3-Hydroxydecanoyl-[acyl-carrier protein] + NADP+ <=> 3-Oxodecanoyl-[acp] + NADPH (R04534, EC 1.1.1.100). Catalysed by 3-oxoacyl-[acyl-carrier protein] reductase: HU739_008820, HU739_014260, HU739_015440, fabG, HU739_023185.
(15) (3R)-3-Hydroxydecanoyl-[acyl-carrier protein] => trans-Dec-2-enoyl-[acp]. (3R)-3-Hydroxydecanoyl-[acyl-carrier protein] <=> trans-Dec-2-enoyl-[acp] + H2O (R04535, EC 4.2.1.59). Catalysed by 3-hydroxyacyl-[acyl-carrier protein] dehydratase / trans-2-decenoyl-[acyl-carrier protein] isomerase: fabA; 3-hydroxyacyl-[acyl-carrier-protein] dehydratase: fabZ.
(16) trans-Dec-2-enoyl-[acp] => Decanoyl-[acp]. Decanoyl-[acp] + NAD+ <=> trans-Dec-2-enoyl-[acp] + NADH + H+ (R04961, EC 1.3.1.9). Catalysed by enoyl-[acyl-carrier protein] reductase I: HU739_006780. Alternatively: Decanoyl-[acp] + NADP+ <=> trans-Dec-2-enoyl-[acp] + NADPH + H+ (R04962, EC 1.3.1.10). Catalysed by enoyl-[acyl-carrier protein] reductase I: HU739_006780.
(17) Decanoyl-[acp] + Malonyl-[acyl-carrier protein] => 3-Oxododecanoyl-[acp]. Decanoyl-[acp] + Malonyl-[acyl-carrier protein] <=> 3-Oxododecanoyl-[acp] + CO2 + Acyl-carrier protein (R04963, EC 2.3.1.179, 2.3.1.41). Catalysed by 3-oxoacyl-[acyl-carrier-protein] synthase I: HU739_015430, fabB; 3-oxoacyl-[acyl-carrier-protein] synthase II: HU739_015445, fabF.
(18) 3-Oxododecanoyl-[acp] => (3R)-3-Hydroxydodecanoyl-[acyl-carrier protein]. (3R)-3-Hydroxydodecanoyl-[acyl-carrier protein] + NADP+ <=> 3-Oxododecanoyl-[acp] + NADPH + H+ (R04964, EC 1.1.1.100). Catalysed by 3-oxoacyl-[acyl-carrier protein] reductase: HU739_008820, HU739_014260, HU739_015440, fabG, HU739_023185.
(19) (3R)-3-Hydroxydodecanoyl-[acyl-carrier protein] => trans-Dodec-2-enoyl-[acp]. (3R)-3-Hydroxydodecanoyl-[acyl-carrier protein] <=> trans-Dodec-2-enoyl-[acp] + H2O (R04965, EC 4.2.1.59). Catalysed by 3-hydroxyacyl-[acyl-carrier protein] dehydratase / trans-2-decenoyl-[acyl-carrier protein] isomerase: fabA; 3-hydroxyacyl-[acyl-carrier-protein] dehydratase: fabZ.
(20) trans-Dodec-2-enoyl-[acp] => Dodecanoyl-[acyl-carrier protein]. Dodecanoyl-[acyl-carrier protein] + NAD+ <=> trans-Dodec-2-enoyl-[acp] + NADH + H+ (R04724, EC 1.3.1.9). Catalysed by enoyl-[acyl-carrier protein] reductase I: HU739_006780. Alternatively: Dodecanoyl-[acyl-carrier protein] + NADP+ <=> trans-Dodec-2-enoyl-[acp] + NADPH + H+ (R04725, EC 1.3.1.10). Catalysed by enoyl-[acyl-carrier protein] reductase I: HU739_006780.
(21) Dodecanoyl-[acyl-carrier protein] + Malonyl-[acyl-carrier protein] => 3-Oxotetradecanoyl-[acp]. Dodecanoyl-[acyl-carrier protein] + Malonyl-[acyl-carrier protein] <=> 3-Oxotetradecanoyl-[acp] + CO2 + Acyl-carrier protein (R04726, EC 2.3.1.179, 2.3.1.41). Catalysed by 3-oxoacyl-[acyl-carrier-protein] synthase I: HU739_015430, fabB; 3-oxoacyl-[acyl-carrier-protein] synthase II: HU739_015445, fabF.
(22) 3-Oxotetradecanoyl-[acp] => (3R)-3-Hydroxytetradecanoyl-[acyl-carrier protein]. (3R)-3-Hydroxytetradecanoyl-[acyl-carrier protein] + NADP+ <=> 3-Oxotetradecanoyl-[acp] + NADPH + H+ (R04566, EC 1.1.1.100). Catalysed by 3-oxoacyl-[acyl-carrier protein] reductase: HU739_008820, HU739_014260, HU739_015440, fabG, HU739_023185.
(23) (3R)-3-Hydroxytetradecanoyl-[acyl-carrier protein] => trans-Tetradec-2-enoyl-[acp]. (3R)-3-Hydroxytetradecanoyl-[acyl-carrier protein] <=> trans-Tetradec-2-enoyl-[acp] + H2O (R04568, EC 4.2.1.59). Catalysed by 3-hydroxyacyl-[acyl-carrier protein] dehydratase / trans-2-decenoyl-[acyl-carrier protein] isomerase: fabA; 3-hydroxyacyl-[acyl-carrier-protein] dehydratase: fabZ.
(24) trans-Tetradec-2-enoyl-[acp] => Tetradecanoyl-[acp]. Tetradecanoyl-[acp] + NAD+ <=> trans-Tetradec-2-enoyl-[acp] + NADH + H+ (R04966, EC 1.3.1.9). Catalysed by enoyl-[acyl-carrier protein] reductase I: HU739_006780. Alternatively: Tetradecanoyl-[acp] + NADP+ <=> trans-Tetradec-2-enoyl-[acp] + NADPH + H+ (R04967, EC 1.3.1.10). Catalysed by enoyl-[acyl-carrier protein] reductase I: HU739_006780.
(25) Tetradecanoyl-[acp] + Malonyl-[acyl-carrier protein] => 3-Oxohexadecanoyl-[acp]. Tetradecanoyl-[acp] + Malonyl-[acyl-carrier protein] <=> 3-Oxohexadecanoyl-[acp] + CO2 + Acyl-carrier protein (R04968, EC 2.3.1.179, 2.3.1.41). Catalysed by 3-oxoacyl-[acyl-carrier-protein] synthase I: HU739_015430, fabB; 3-oxoacyl-[acyl-carrier-protein] synthase II: HU739_015445, fabF.
(26) 3-Oxohexadecanoyl-[acp] => (3R)-3-Hydroxypalmitoyl-[acyl-carrier protein]. (3R)-3-Hydroxypalmitoyl-[acyl-carrier protein] + NADP+ <=> 3-Oxohexadecanoyl-[acp] + NADPH + H+ (R04543, EC 1.1.1.100). Catalysed by 3-oxoacyl-[acyl-carrier protein] reductase: HU739_008820, HU739_014260, HU739_015440, fabG, HU739_023185.
(27) (3R)-3-Hydroxypalmitoyl-[acyl-carrier protein] => trans-Hexadec-2-enoyl-[acp]. (3R)-3-Hydroxypalmitoyl-[acyl-carrier protein] <=> trans-Hexadec-2-enoyl-[acp] + H2O (R04544, EC 4.2.1.59). Catalysed by 3-hydroxyacyl-[acyl-carrier protein] dehydratase / trans-2-decenoyl-[acyl-carrier protein] isomerase: fabA; 3-hydroxyacyl-[acyl-carrier-protein] dehydratase: fabZ.
(28) trans-Hexadec-2-enoyl-[acp] => Hexadecanoyl-[acp]. Hexadecanoyl-[acp] + NAD+ <=> trans-Hexadec-2-enoyl-[acp] + NADH + H+ (R04969, EC 1.3.1.9). Catalysed by enoyl-[acyl-carrier protein] reductase I: HU739_006780. Alternatively: Hexadecanoyl-[acp] + NADP+ <=> trans-Hexadec-2-enoyl-[acp] + NADPH + H+ (R04970, EC 1.3.1.10). Catalysed by enoyl-[acyl-carrier protein] reductase I: HU739_006780.

[beta-Oxidation (module M00087, complete in this genome)]
(1) Palmitoyl-CoA => trans-Hexadec-2-enoyl-CoA. Palmitoyl-CoA + FAD <=> trans-Hexadec-2-enoyl-CoA + FADH2 (R01279, EC 1.3.8.7, 1.3.8.8). Catalysed by acyl-CoA dehydrogenase: HU739_001250, HU739_008520; long-chain-acyl-CoA dehydrogenase: HU739_024150.
(2) trans-Hexadec-2-enoyl-CoA <=> (S)-3-Hydroxyhexadecanoyl-CoA. (S)-3-Hydroxyhexadecanoyl-CoA <=> trans-Hexadec-2-enoyl-CoA + H2O (R04738, EC 4.2.1.17). Catalysed by enoyl-CoA hydratase: HU739_004550; 3-hydroxyacyl-CoA dehydrogenase / enoyl-CoA hydratase / 3-hydroxybutyryl-CoA epimerase: HU739_008890; 3-hydroxyacyl-CoA dehydrogenase / enoyl-CoA hydratase / 3-hydroxybutyryl-CoA epimerase / enoyl-CoA isomerase: fadB (HU739_000220).
(3) (S)-3-Hydroxyhexadecanoyl-CoA <=> 3-Oxopalmitoyl-CoA. (S)-3-Hydroxyhexadecanoyl-CoA + NAD+ <=> 3-Oxopalmitoyl-CoA + NADH + H+ (R04737, EC 1.1.1.35). Catalysed by 3-hydroxyacyl-CoA dehydrogenase / enoyl-CoA hydratase / 3-hydroxybutyryl-CoA epimerase: HU739_008890; 3-hydroxyacyl-CoA dehydrogenase / enoyl-CoA hydratase / 3-hydroxybutyryl-CoA epimerase / enoyl-CoA isomerase: fadB.
(4) 3-Oxopalmitoyl-CoA <=> Tetradecanoyl-CoA + Acetyl-CoA. Tetradecanoyl-CoA + Acetyl-CoA <=> CoA + 3-Oxopalmitoyl-CoA (R03991, EC 2.3.1.16). Catalysed by acetyl-CoA acyltransferase: fadA (HU739_000225), HU739_021080.
(5) Tetradecanoyl-CoA => trans-Tetradec-2-enoyl-CoA. Tetradecanoyl-CoA + FAD <=> trans-Tetradec-2-enoyl-CoA + FADH2 (R03990, EC 1.3.8.7, 1.3.8.8). Catalysed by acyl-CoA dehydrogenase: HU739_001250, HU739_008520; long-chain-acyl-CoA dehydrogenase: HU739_024150.
(6) trans-Tetradec-2-enoyl-CoA <=> (S)-3-Hydroxytetradecanoyl-CoA. (S)-3-Hydroxytetradecanoyl-CoA <=> trans-Tetradec-2-enoyl-CoA + H2O (R04740, EC 4.2.1.17). Catalysed by enoyl-CoA hydratase: HU739_004550; 3-hydroxyacyl-CoA dehydrogenase / enoyl-CoA hydratase / 3-hydroxybutyryl-CoA epimerase: HU739_008890; 3-hydroxyacyl-CoA dehydrogenase / enoyl-CoA hydratase / 3-hydroxybutyryl-CoA epimerase / enoyl-CoA isomerase: fadB.
(7) (S)-3-Hydroxytetradecanoyl-CoA <=> 3-Oxotetradecanoyl-CoA. (S)-3-Hydroxytetradecanoyl-CoA + NAD+ <=> 3-Oxotetradecanoyl-CoA + NADH (R04739, EC 1.1.1.35). Catalysed by 3-hydroxyacyl-CoA dehydrogenase / enoyl-CoA hydratase / 3-hydroxybutyryl-CoA epimerase: HU739_008890; 3-hydroxyacyl-CoA dehydrogenase / enoyl-CoA hydratase / 3-hydroxybutyryl-CoA epimerase / enoyl-CoA isomerase: fadB.
(8) 3-Oxotetradecanoyl-CoA <=> Lauroyl-CoA + Acetyl-CoA. Lauroyl-CoA + Acetyl-CoA <=> CoA + 3-Oxotetradecanoyl-CoA (R03858, EC 2.3.1.16). Catalysed by acetyl-CoA acyltransferase: fadA, HU739_021080.
(9) Lauroyl-CoA => 2-trans-Dodecenoyl-CoA. Lauroyl-CoA + FAD <=> 2-trans-Dodecenoyl-CoA + FADH2 (R03857, EC 1.3.8.7, 1.3.8.8). Catalysed by acyl-CoA dehydrogenase: HU739_001250, HU739_008520; long-chain-acyl-CoA dehydrogenase: HU739_024150.
(10) 2-trans-Dodecenoyl-CoA <=> (S)-3-Hydroxydodecanoyl-CoA. (S)-3-Hydroxydodecanoyl-CoA <=> 2-trans-Dodecenoyl-CoA + H2O (R04170, EC 4.2.1.17). Catalysed by enoyl-CoA hydratase: HU739_004550; 3-hydroxyacyl-CoA dehydrogenase / enoyl-CoA hydratase / 3-hydroxybutyryl-CoA epimerase: HU739_008890; 3-hydroxyacyl-CoA dehydrogenase / enoyl-CoA hydratase / 3-hydroxybutyryl-CoA epimerase / enoyl-CoA isomerase: fadB.
(11) (S)-3-Hydroxydodecanoyl-CoA <=> 3-Oxododecanoyl-CoA. (S)-3-Hydroxydodecanoyl-CoA + NAD+ <=> 3-Oxododecanoyl-CoA + NADH + H+ (R04741, EC 1.1.1.35). Catalysed by 3-hydroxyacyl-CoA dehydrogenase / enoyl-CoA hydratase / 3-hydroxybutyryl-CoA epimerase: HU739_008890; 3-hydroxyacyl-CoA dehydrogenase / enoyl-CoA hydratase / 3-hydroxybutyryl-CoA epimerase / enoyl-CoA isomerase: fadB.
(12) 3-Oxododecanoyl-CoA <=> Decanoyl-CoA + Acetyl-CoA. Decanoyl-CoA + Acetyl-CoA <=> CoA + 3-Oxododecanoyl-CoA (R04742, EC 2.3.1.16). Catalysed by acetyl-CoA acyltransferase: fadA, HU739_021080.
(13) Decanoyl-CoA => trans-Dec-2-enoyl-CoA. Decanoyl-CoA + FAD <=> trans-Dec-2-enoyl-CoA + FADH2 (R04754, EC 1.3.8.7, 1.3.8.8). Catalysed by acyl-CoA dehydrogenase: HU739_001250, HU739_008520; long-chain-acyl-CoA dehydrogenase: HU739_024150.
(14) trans-Dec-2-enoyl-CoA <=> (S)-Hydroxydecanoyl-CoA. (S)-Hydroxydecanoyl-CoA <=> trans-Dec-2-enoyl-CoA + H2O (R04744, EC 4.2.1.17). Catalysed by enoyl-CoA hydratase: HU739_004550; 3-hydroxyacyl-CoA dehydrogenase / enoyl-CoA hydratase / 3-hydroxybutyryl-CoA epimerase: HU739_008890; 3-hydroxyacyl-CoA dehydrogenase / enoyl-CoA hydratase / 3-hydroxybutyryl-CoA epimerase / enoyl-CoA isomerase: fadB.
(15) (S)-Hydroxydecanoyl-CoA <=> 3-Oxodecanoyl-CoA. Reaction R04743.
(16) 3-Oxodecanoyl-CoA <=> Octanoyl-CoA + Acetyl-CoA. Octanoyl-CoA + Acetyl-CoA <=> CoA + 3-Oxodecanoyl-CoA (R03778, EC 2.3.1.16). Catalysed by acetyl-CoA acyltransferase: fadA, HU739_021080.
(17) Octanoyl-CoA => trans-Oct-2-enoyl-CoA. Octanoyl-CoA + FAD <=> trans-Oct-2-enoyl-CoA + FADH2 (R03777, EC 1.3.8.7, 1.3.8.8). Catalysed by acyl-CoA dehydrogenase: HU739_001250, HU739_008520; long-chain-acyl-CoA dehydrogenase: HU739_024150.
(18) trans-Oct-2-enoyl-CoA <=> (S)-3-Hydroxyoctanoyl-CoA. (S)-3-Hydroxyoctanoyl-CoA <=> trans-Oct-2-enoyl-CoA + H2O (R04746, EC 4.2.1.17). Catalysed by enoyl-CoA hydratase: HU739_004550; 3-hydroxyacyl-CoA dehydrogenase / enoyl-CoA hydratase / 3-hydroxybutyryl-CoA epimerase: HU739_008890; 3-hydroxyacyl-CoA dehydrogenase / enoyl-CoA hydratase / 3-hydroxybutyryl-CoA epimerase / enoyl-CoA isomerase: fadB.
(19) (S)-3-Hydroxyoctanoyl-CoA <=> 3-Oxooctanoyl-CoA. (S)-3-Hydroxyoctanoyl-CoA + NAD+ <=> 3-Oxooctanoyl-CoA + NADH + H+ (R04745, EC 1.1.1.35). Catalysed by 3-hydroxyacyl-CoA dehydrogenase / enoyl-CoA hydratase / 3-hydroxybutyryl-CoA epimerase: HU739_008890; 3-hydroxyacyl-CoA dehydrogenase / enoyl-CoA hydratase / 3-hydroxybutyryl-CoA epimerase / enoyl-CoA isomerase: fadB.
(20) 3-Oxooctanoyl-CoA <=> Hexanoyl-CoA + Acetyl-CoA. Hexanoyl-CoA + Acetyl-CoA <=> CoA + 3-Oxooctanoyl-CoA (R04747, EC 2.3.1.16). Catalysed by acetyl-CoA acyltransferase: fadA, HU739_021080.
(21) Hexanoyl-CoA => trans-Hex-2-enoyl-CoA. Hexanoyl-CoA + FAD <=> trans-Hex-2-enoyl-CoA + FADH2 (R04751, EC 1.3.8.1, 1.3.8.7, 1.3.8.8). Catalysed by butyryl-CoA dehydrogenase: HU739_004555; acyl-CoA dehydrogenase: HU739_001250, HU739_008520; long-chain-acyl-CoA dehydrogenase: HU739_024150.
(22) trans-Hex-2-enoyl-CoA <=> (S)-Hydroxyhexanoyl-CoA. (S)-Hydroxyhexanoyl-CoA <=> trans-Hex-2-enoyl-CoA + H2O (R04749, EC 4.2.1.17). Catalysed by enoyl-CoA hydratase: HU739_004550; 3-hydroxyacyl-CoA dehydrogenase / enoyl-CoA hydratase / 3-hydroxybutyryl-CoA epimerase: HU739_008890; 3-hydroxyacyl-CoA dehydrogenase / enoyl-CoA hydratase / 3-hydroxybutyryl-CoA epimerase / enoyl-CoA isomerase: fadB.
(23) (S)-Hydroxyhexanoyl-CoA <=> 3-Oxohexanoyl-CoA. (S)-Hydroxyhexanoyl-CoA + NAD+ <=> 3-Oxohexanoyl-CoA + NADH + H+ (R04748, EC 1.1.1.35). Catalysed by 3-hydroxyacyl-CoA dehydrogenase / enoyl-CoA hydratase / 3-hydroxybutyryl-CoA epimerase: HU739_008890; 3-hydroxyacyl-CoA dehydrogenase / enoyl-CoA hydratase / 3-hydroxybutyryl-CoA epimerase / enoyl-CoA isomerase: fadB.
(24) 3-Oxohexanoyl-CoA <=> Butanoyl-CoA + Acetyl-CoA. Acetyl-CoA + Butanoyl-CoA <=> CoA + 3-Oxohexanoyl-CoA (R01177, EC 2.3.1.16, 2.3.1.9). Catalysed by acetyl-CoA C-acetyltransferase: HU739_004560, HU739_007175, HU739_008895, HU739_014255; acetyl-CoA acyltransferase: fadA, HU739_021080.
(25) Butanoyl-CoA <=> Crotonoyl-CoA. Butanoyl-CoA + FAD <=> FADH2 + Crotonoyl-CoA (R01175, EC 1.3.8.1, 1.3.8.7). Catalysed by butyryl-CoA dehydrogenase: HU739_004555; acyl-CoA dehydrogenase: HU739_001250, HU739_008520.
(26) Crotonoyl-CoA <=> (S)-3-Hydroxybutanoyl-CoA. (S)-3-Hydroxybutanoyl-CoA <=> Crotonoyl-CoA + H2O (R03026, EC 4.2.1.17). Catalysed by enoyl-CoA hydratase: HU739_004550; 3-hydroxyacyl-CoA dehydrogenase / enoyl-CoA hydratase / 3-hydroxybutyryl-CoA epimerase: HU739_008890; 3-hydroxyacyl-CoA dehydrogenase / enoyl-CoA hydratase / 3-hydroxybutyryl-CoA epimerase / enoyl-CoA isomerase: fadB.
(27) (S)-3-Hydroxybutanoyl-CoA <=> Acetoacetyl-CoA. (S)-3-Hydroxybutanoyl-CoA + NAD+ <=> Acetoacetyl-CoA + NADH + H+ (R01975, EC 1.1.1.35). Catalysed by 3-hydroxyacyl-CoA dehydrogenase / enoyl-CoA hydratase / 3-hydroxybutyryl-CoA epimerase: HU739_008890; 3-hydroxyacyl-CoA dehydrogenase / enoyl-CoA hydratase / 3-hydroxybutyryl-CoA epimerase / enoyl-CoA isomerase: fadB.
(28) Acetoacetyl-CoA <=> Acetyl-CoA. 2 Acetyl-CoA <=> CoA + Acetoacetyl-CoA (R00238, EC 2.3.1.16, 2.3.1.9). Catalysed by acetyl-CoA C-acetyltransferase: HU739_004560, HU739_007175, HU739_008895, HU739_014255; acetyl-CoA acyltransferase: fadA, HU739_021080.

[Fatty acid biosynthesis, initiation (module M00082, complete in this genome)]
(1) Acetyl-CoA => Malonyl-CoA. ATP + Acetyl-CoA + HCO3- <=> ADP + Orthophosphate + Malonyl-CoA (R00742, EC 6.4.1.2). Catalysed by acetyl-CoA carboxylase, biotin carboxylase subunit: accC (HU739_014440); acetyl-CoA carboxylase carboxyl transferase subunit alpha: HU739_011930; acetyl-CoA carboxylase carboxyl transferase subunit beta: accD (HU739_008090); acetyl-CoA carboxylase biotin carboxyl carrier protein: accB (HU739_014435).
(2) Malonyl-CoA => Malonyl-[acyl-carrier protein]. Malonyl-CoA + Acyl-carrier protein <=> CoA + Malonyl-[acyl-carrier protein] (R01626, EC 2.3.1.39). Catalysed by [acyl-carrier-protein] S-malonyltransferase: fabD (HU739_021390).
(3) From the substrate of step 1: Acetyl-CoA => Acetyl-[acyl-carrier protein]. Reaction R01624.
(4) Acetyl-[acyl-carrier protein] + Malonyl-[acyl-carrier protein] => Acetoacetyl-[acp]. Reaction R04355 (HU739_015430, fabB, HU739_015445, fabF), as in step 1 of module M00083.
- Alternative to steps 3-4: Acetyl-CoA + Malonyl-[acyl-carrier protein] => Acetoacetyl-[acp]. Acetyl-CoA + Malonyl-[acyl-carrier protein] <=> Acetoacetyl-[acp] + CoA + CO2 (R10707, EC 2.3.1.180). Catalysed by 3-oxoacyl-[acyl-carrier-protein] synthase III: HU739_009985.

[Further reactions]
- Hexadecanoic acid => Palmitoyl-CoA. ATP + Hexadecanoic acid + CoA <=> AMP + Palmitoyl-CoA + Diphosphate (R01280, EC 6.2.1.3). Catalysed by long-chain-fatty-acid---CoA ligase: HU739_021660, fadD1 (HU739_022435), fadD2 (HU739_022440).
- Hexadecanoyl-[acp] => 3-Oxostearoyl-[acp]. Hexadecanoyl-[acp] + Malonyl-[acyl-carrier protein] <=> 3-Oxostearoyl-[acp] + Acyl-carrier protein + CO2 (R07762, EC 2.3.1.179, 2.3.1.41). Catalysed by 3-oxoacyl-[acyl-carrier-protein] synthase I: HU739_015430, fabB; 3-oxoacyl-[acyl-carrier-protein] synthase II: HU739_015445, fabF.
- 3-Oxostearoyl-[acp] => (3R)-3-Hydroxyoctadecanoyl-[acyl-carrier protein]. 3-Oxostearoyl-[acp] + NADPH + H+ <=> (3R)-3-Hydroxyoctadecanoyl-[acyl-carrier protein] + NADP+ (R07763, EC 1.1.1.100). Catalysed by 3-oxoacyl-[acyl-carrier protein] reductase: HU739_008820, HU739_014260, HU739_015440, fabG, HU739_023185.
- (3R)-3-Hydroxyoctadecanoyl-[acyl-carrier protein] => (2E)-Octadecenoyl-[acp]. (3R)-3-Hydroxyoctadecanoyl-[acyl-carrier protein] <=> (2E)-Octadecenoyl-[acp] + H2O (R07764, EC 2.3.1.-, 4.2.1.-). Catalysed by 3-hydroxyacyl-[acyl-carrier-protein] dehydratase: fabZ.
- (2E)-Octadecenoyl-[acp] => Octadecanoyl-[acyl-carrier protein]. (2E)-Octadecenoyl-[acp] + NADH + H+ <=> Octadecanoyl-[acyl-carrier protein] + NAD+ (R07765, EC 1.3.1.9). Catalysed by enoyl-[acyl-carrier protein] reductase I: HU739_006780.
- Links Stearoyl-CoA and Oleoyl-CoA. Stearoyl-CoA + 2 Ferrocytochrome b5 + Oxygen + 2 H+ <=> Oleoyl-CoA + 2 Ferricytochrome b5 + 2 H2O (R02222, EC 1.14.19.1). Catalysed by stearoyl-CoA desaturase (Delta-9 desaturase): HU739_016475.

[Modules complete in this genome]
- beta-Oxidation, acyl-CoA synthesis (M00086)
- Fatty acid biosynthesis, initiation (M00082)
- Fatty acid biosynthesis, elongation (M00083)
- beta-Oxidation (M00087)
